One subsystem of Arabidopsis (sysbiolux/ISB705MetabolicNetworkModeling), a genome-scale metabolic model of Arabidopsis thaliana: 4 reactions and 4 genes.
The model file names no subsystems; reactions are grouped by the subsystem or pathway that their identifiers have in BiGG, VMH, KEGG or MetaCyc, so a group may be only a fragment of its pathway.

reaction | equation | compartment | EC | gene rule | PMID
octanoyl-[acp]:protein N6-octanoyltransferase | Octanoyl-[acp] + Apoprotein ⇌ Acyl-carrier protein + Protein N6-(octanoyl)lysine | cytoplasm | - | LIP2 or AT4G31050 | -
lipoyl-[acp]:protein N6-lipoyltransferase | Acyl-carrier protein + Protein N6-(lipoyl)lysine ⇌ Apoprotein + Lipoyl-[acp] | cytoplasm | - | LIP2 or AT4G31050 | -
octanoyl-[acp]:sulfur sulfurtransferase | S-Adenosyl-L-methionine + 2 Sulfur + Octanoyl-[acp] ⇌ L-Methionine + 5'-Deoxyadenosine + Lipoyl-[acp] | cytoplasm | - | LIP1 or AT5G08415 | -
protein N6-(octanoyl)lysine:sulfur sulfurtransferase | L-Methionine + 5'-Deoxyadenosine + Protein N6-(lipoyl)lysine ⇌ S-Adenosyl-L-methionine + 2 Sulfur + Protein N6-(octanoyl)lysine | cytoplasm | - | LIP1 or AT5G08415 | -

Genes: LIP2, AT4G31050, LIP1, AT5G08415

Subsystem: Lipoic acid metabolism